A KEGG organism pathway
Organism: Pseudomonas alvandae B21-020 (Prokaryotes > Bacteria > other Gammaproteobacteria > Pseudomonas)
Genes are placed on KEGG's reference pathway by orthology. The organism may not use every step.

## Reaction sequence 1
1. Betaine => N,N-Dimethylglycine. Betaine + NADH + H+ + Oxygen <=> N,N-Dimethylglycine + NAD+ + Formaldehyde + H2O (R13016, EC 1.14.13.251). Catalysed by glycine betaine monooxygenase A: LOY40_18920, gbcA (LOY40_26800); glycine betaine monooxygenase B: LOY40_18925, gbcB (LOY40_26795).
2. N,N-Dimethylglycine => Sarcosine. N,N-Dimethylglycine + 2 Oxidized ferredoxin + H2O <=> Sarcosine + Formaldehyde + 2 Reduced ferredoxin + 2 H+ (R13028, EC 1.5.7.3). Catalysed by N,N-dimethylglycine/sarcosine dehydrogenase: dgcA (LOY40_26835); N,N-dimethylglycine/sarcosine dehydrogenase ferredoxin subunit: dgcB (LOY40_26830); N,N-dimethylglycine/sarcosine catabolism electron transfer flavoprotein subunit alpha: LOY40_26825; N,N-dimethylglycine/sarcosine catabolism electron transfer flavoprotein subunit beta: LOY40_26820.
3. Sarcosine => Glycine. Sarcosine + H2O + Oxygen <=> Glycine + Formaldehyde + Hydrogen peroxide (R00610, EC 1.5.3.1). Catalysed by sarcosine oxidase, subunit alpha: LOY40_26765; sarcosine oxidase, subunit beta: LOY40_26775; sarcosine oxidase, subunit delta: LOY40_26770; sarcosine oxidase, subunit gamma: LOY40_26760. Alternatively: Sarcosine + Tetrahydrofolate + Oxygen <=> Glycine + 5,10-Methylenetetrahydrofolate + Hydrogen peroxide (R12967, EC 1.5.3.24). Catalysed by sarcosine oxidase, subunit alpha: LOY40_26765; sarcosine oxidase, subunit beta: LOY40_26775; sarcosine oxidase, subunit delta: LOY40_26770; sarcosine oxidase, subunit gamma: LOY40_26760. Alternatively: Sarcosine + 2 Oxidized ferredoxin + H2O <=> Glycine + Formaldehyde + 2 Reduced ferredoxin + 2 H+ (R13029, EC 1.5.7.3). Catalysed by N,N-dimethylglycine/sarcosine dehydrogenase: dgcA; N,N-dimethylglycine/sarcosine dehydrogenase ferredoxin subunit: dgcB; N,N-dimethylglycine/sarcosine catabolism electron transfer flavoprotein subunit alpha: LOY40_26825; N,N-dimethylglycine/sarcosine catabolism electron transfer flavoprotein subunit beta: LOY40_26820.
4. Glycine <=> L-Serine. 5,10-Methylenetetrahydrofolate + Glycine + H2O <=> Tetrahydrofolate + L-Serine (R00945, EC 2.1.2.1). Catalysed by glycine hydroxymethyltransferase: LOY40_24895, LOY40_26780.
5. L-Serine => Pyruvate. L-Serine <=> Pyruvate + Ammonia (R00220, EC 4.3.1.17, 4.3.1.19). Catalysed by L-serine dehydratase: LOY40_06115, LOY40_26910; threonine dehydratase: eutB (LOY40_04860), LOY40_15865, ilvA (LOY40_01300), ilvA (LOY40_12980).

## Reaction sequence 2
1. L-Aspartate => 4-Phospho-L-aspartate. ATP + L-Aspartate <=> ADP + 4-Phospho-L-aspartate (R00480, EC 2.7.2.4). Catalysed by aspartate kinase: LOY40_06710.
2. 4-Phospho-L-aspartate => L-Aspartate 4-semialdehyde. L-Aspartate 4-semialdehyde + Orthophosphate + NADP+ <=> 4-Phospho-L-aspartate + NADPH + H+ (R02291, EC 1.2.1.11). Catalysed by aspartate-semialdehyde dehydrogenase: asd (LOY40_19580), LOY40_29085.
3. L-Aspartate 4-semialdehyde <=> L-Homoserine. L-Homoserine + NAD+ <=> L-Aspartate 4-semialdehyde + NADH + H+ (R01773, EC 1.1.1.3). Catalysed by homoserine dehydrogenase: LOY40_23465, LOY40_25460. Alternatively: L-Homoserine + NADP+ <=> L-Aspartate 4-semialdehyde + NADPH + H+ (R01775, EC 1.1.1.3). Catalysed by homoserine dehydrogenase: LOY40_23465, LOY40_25460.
4. L-Homoserine => O-Phospho-L-homoserine. ATP + L-Homoserine <=> ADP + O-Phospho-L-homoserine (R01771, EC 2.7.1.39). Catalysed by phosphoserine / homoserine phosphotransferase: thrH (LOY40_08735); homoserine kinase type II: LOY40_00165.
5. O-Phospho-L-homoserine => L-Threonine. O-Phospho-L-homoserine + H2O <=> L-Threonine + Orthophosphate (R01466, EC 4.2.3.1). Catalysed by threonine synthase: thrC (LOY40_15625), thrC (LOY40_23460), thrC (LOY40_25470).

## Reaction sequence 3
1. Ectoine => N(alpha)-Acetyl-L-2,4-diaminobutyrate. Ectoine + H2O <=> N(alpha)-Acetyl-L-2,4-diaminobutyrate (R09800, EC 3.5.4.44). Catalysed by ectoine hydrolase: doeA (LOY40_04870).
2. N(alpha)-Acetyl-L-2,4-diaminobutyrate => L-2,4-Diaminobutanoate. N(alpha)-Acetyl-L-2,4-diaminobutyrate + H2O <=> L-2,4-Diaminobutanoate + Acetate (R09801, EC 3.5.1.125). Catalysed by N2-acetyl-L-2,4-diaminobutanoate deacetylase: doeB (LOY40_04875).
3. L-2,4-Diaminobutanoate => L-Aspartate 4-semialdehyde. L-Glutamate + L-Aspartate 4-semialdehyde <=> 2-Oxoglutarate + L-2,4-Diaminobutanoate (R06977, EC 2.6.1.76). Catalysed by diaminobutyrate-2-oxoglutarate transaminase: LOY40_15765, LOY40_19910; L-2,4-diaminobutyrate transaminase: LOY40_04890.
4. L-Aspartate 4-semialdehyde => L-Aspartate. L-Aspartate 4-semialdehyde + NAD+ + H2O <=> L-Aspartate + NADH + H+ (R09805, EC 1.2.1.-). Catalysed by aspartate-semialdehyde dehydrogenase: LOY40_04885.

## Reaction sequence 4
1. 3-Phospho-D-glycerate <=> 3-Phosphonooxypyruvate. 3-Phospho-D-glycerate + NAD+ <=> 3-Phosphonooxypyruvate + NADH + H+ (R01513, EC 1.1.1.95). Catalysed by D-3-phosphoglycerate dehydrogenase / 2-oxoglutarate reductase: serA (LOY40_01330).
2. 3-Phosphonooxypyruvate <=> O-Phospho-L-serine. O-Phospho-L-serine + 2-Oxoglutarate <=> 3-Phosphonooxypyruvate + L-Glutamate (R04173, EC 2.6.1.52). Catalysed by phosphoserine aminotransferase: serC (LOY40_20525).
3. O-Phospho-L-serine => L-Serine. O-Phospho-L-serine + H2O <=> L-Serine + Orthophosphate (R00582, EC 3.1.3.3). Catalysed by phosphoserine phosphatase: serB (LOY40_02840); phosphoserine / homoserine phosphotransferase: thrH.

## Reaction sequence 5
1. Choline => Betaine aldehyde. Choline + Acceptor <=> Betaine aldehyde + Reduced acceptor (R01025, EC 1.1.99.1). Catalysed by choline dehydrogenase: betA (LOY40_26945).
2. Betaine aldehyde => Betaine. Betaine aldehyde + NAD+ + H2O <=> Betaine + NADH + 2 H+ (R02565, EC 1.2.1.8). Catalysed by betaine-aldehyde dehydrogenase: LOY40_05695, betB (LOY40_26940). Alternatively: Betaine aldehyde + NADP+ + H2O <=> Betaine + NADPH + 2 H+ (R02566, EC 1.2.1.8). Catalysed by betaine-aldehyde dehydrogenase: LOY40_05695, betB.

## Reaction sequence 6
1. Glycine + Lipoylprotein <=> [Protein]-S8-aminomethyldihydrolipoyllysine + CO2 (R03425, EC 1.4.4.2). Catalysed by glycine cleavage system P protein (glycine dehydrogenase): gcvP (LOY40_06120).
2. [Protein]-S8-aminomethyldihydrolipoyllysine + Tetrahydrofolate <=> Dihydrolipoylprotein + 5,10-Methylenetetrahydrofolate + Ammonia (R04125, EC 2.1.2.10). Catalysed by glycine cleavage system T protein (aminomethyltransferase): gcvT (LOY40_06110), gcvT (LOY40_27880).
3. Dihydrolipoylprotein => Lipoylprotein. Dihydrolipoylprotein + NAD+ <=> Lipoylprotein + NADH + H+ (R03815, EC 1.8.1.4). Catalysed by dihydrolipoyl dehydrogenase: lpdA (LOY40_29055), lpdA (LOY40_07850), lpdA (LOY40_10895).
4. From the substrate of step 2: Glycine + Tetrahydrofolate => Ammonia + 5,10-Methylenetetrahydrofolate. Glycine + Tetrahydrofolate + NAD+ <=> 5,10-Methylenetetrahydrofolate + Ammonia + CO2 + NADH + H+ (R01221, EC 1.4.1.27). Catalysed by glycine cleavage system P protein (glycine dehydrogenase): gcvP; dihydrolipoyl dehydrogenase: lpdA; glycine cleavage system T protein (aminomethyltransferase): gcvT; glycine cleavage system H protein: gcvH (LOY40_06125), gcvH (LOY40_27875).

## Further reactions
- 5-Hydroxyectoine <=> (2S,3S)-2-Acetamido-3-hydroxy-4-aminobutyrate. 5-Hydroxyectoine + H2O <=> (2S,3S)-2-Acetamido-3-hydroxy-4-aminobutyrate (R13638, EC 3.5.4.44). Catalysed by ectoine hydrolase: doeA.
- (2S,3S)-2-Acetamido-3-hydroxy-4-aminobutyrate => 4-Amino-L-allothreonine. (2S,3S)-2-Acetamido-3-hydroxy-4-aminobutyrate + H2O <=> 4-Amino-L-allothreonine + Acetate (R13639, EC 3.5.1.125). Catalysed by N2-acetyl-L-2,4-diaminobutanoate deacetylase: doeB.
- L-Threonine <=> Glycine. L-Threonine <=> Glycine + Acetaldehyde (R00751, EC 4.1.2.48). Catalysed by threonine aldolase: ltaE (LOY40_06700), LOY40_26790.
- Aminoacetone => Methylglyoxal. Aminoacetone + H2O + Oxygen <=> Methylglyoxal + Ammonia + Hydrogen peroxide (R02529, EC 1.4.3.4). Catalysed by monoamine oxidase: LOY40_27140.
- Glycine <=> L-Allothreonine. L-Allothreonine <=> Glycine + Acetaldehyde (R06171, EC 4.1.2.48). Catalysed by threonine aldolase: ltaE, LOY40_26790.
- L-Threonine => 2-Oxobutanoate. L-Threonine <=> 2-Oxobutanoate + Ammonia (R00996, EC 4.3.1.19). Catalysed by threonine dehydratase: eutB, LOY40_15865, ilvA.
- D-Serine <=> Pyruvate. D-Serine <=> Pyruvate + Ammonia (R00221, EC 4.3.1.18). Catalysed by D-serine dehydratase: LOY40_17970, LOY40_18275.
- L-Serine => Phosphatidylserine. CDP-diacylglycerol + L-Serine <=> CMP + Phosphatidylserine (R01800, EC 2.7.8.8). Catalysed by CDP-diacylglycerol---serine O-phosphatidyltransferase: pssA (LOY40_14135); CDP-diacylglycerol---serine O-phosphatidyltransferase: pssA (LOY40_24425).
- L-Serine => L-Tryptophan. L-Serine + Indoleglycerol phosphate <=> L-Tryptophan + D-Glyceraldehyde 3-phosphate + H2O (R02722, EC 4.2.1.20). Catalysed by tryptophan synthase alpha chain: trpA (LOY40_00715); tryptophan synthase beta chain: trpB (LOY40_00710).
- D-Glycerate <=> Hydroxypyruvate. D-Glycerate + NAD+ <=> Hydroxypyruvate + NADH + H+ (R01388, EC 1.1.1.29, 1.1.1.81). Catalysed by glycerate dehydrogenase: LOY40_23985; glyoxylate/hydroxypyruvate/2-ketogluconate reductase: LOY40_04730; glyoxylate/hydroxypyruvate reductase: LOY40_14515.
- D-Glycerate <=> Hydroxypyruvate. D-Glycerate + NADP+ <=> Hydroxypyruvate + NADPH + H+ (R01392, EC 1.1.1.79, 1.1.1.81). Catalysed by glyoxylate/hydroxypyruvate/2-ketogluconate reductase: LOY40_04730; glyoxylate/hydroxypyruvate reductase: LOY40_14515.
- D-Glycerate => 2-Phospho-D-glycerate. D-Glycerate + ATP <=> 2-Phospho-D-glycerate + ADP (R08572, EC 2.7.1.165). Catalysed by glycerate 2-kinase: LOY40_11365; glycerate 2-kinase: LOY40_07750.
- 2-Phospho-D-glycerate <=> 3-Phospho-D-glycerate (R01518, EC 5.4.2.12). Catalysed by 2,3-bisphosphoglycerate-independent phosphoglycerate mutase: gpmI (LOY40_01920).

Name of this pathway: Glycine, serine and threonine metabolism - Pseudomonas alvandae B21-020
KEGG pathway pcas00260
Class: Metabolism > Amino acid metabolism

## Modules complete in this genome
- Serine biosynthesis, glycerate-3P => serine (M00020)
- Threonine biosynthesis, aspartate => homoserine => threonine (M00018)
- Betaine biosynthesis, choline => betaine (M00555)
- Glycine cleavage system (M00621)
- Betaine degradation, bacteria, betaine => pyruvate (M00975)
- Ectoine degradation, ectoine => aspartate (M00919)
